L-arabinose degradation I in an organism or community that the file does not name
Subsystem of filtered-Reactions.tbl (DriesClose/Validation-PaRMMoSaHN), a genome-scale metabolic model of an organism or community that the file does not name. It holds 4 reactions and 2 genes.

1. L-Arabinose aldose-ketose-isomerase (rxn01292_c0), EC 5.3.1.4
   L-Arabinose ⇌ L-Ribulose  (cytosol)
   Genes: MAHDIM_08155

2. L-Arabinose aldose-ketose-isomerase (rxn15244_c0), EC 5.3.1.4
   beta-L-Arabinose ⇌ L-Ribulose  (cytosol)
   Genes: MAHDIM_08155

3. L-Arabinose aldose-ketose-isomerase (rxn15245_c0), EC 5.3.1.4
   alpha-L-Arabinose ⇌ L-Ribulose  (cytosol)
   Genes: MAHDIM_08155

4. L-ribulose-5-phosphate 4-epimerase (rxn04082_c0), EC 5.1.3.4
   L-ribulose-5-phosphate ⇌ D-Xylulose5-phosphate  (cytosol)
   Genes: MAHDIM_08160